Histidine metabolism in Bacteroides thetaiotaomicron VPI-5482
Subsystem of No description (dengxiao01/model_contorl), a genome-scale metabolic model of Bacteroides thetaiotaomicron VPI-5482. It holds 10 reactions and 9 genes.
The model file names no subsystems; reactions are grouped by the subsystem or pathway that their identifiers have in BiGG, VMH, KEGG or MetaCyc, so a group may be only a fragment of its pathway.

1. mnxr100587, EC 1.1.1.23
   2 NADH + L-histidine + 3 H(+) <-> L-histidinol + 2 NAD(+) + H2O  (generic compartment 1)
   Genes: hisD;BT_0201

2. mnxr100642, EC 3.1.3.15
   L-histidinol + phosphate <-> L-histidinol phosphate + H2O  (generic compartment 1)
   Genes: hisB;BT_0203

3. mnxr95852, EC 2.6.1.9
   3-(imidazol-4-yl)-2-oxopropyl phosphate + L-glutamate <-> L-histidinol phosphate + 2-oxoglutarate  (generic compartment 1)
   Genes: hisC;BT_0202

4. mnxr100813, EC 4.2.1.19
   D-erythro-1-(imidazol-4-yl)glycerol 3-phosphate <-> 3-(imidazol-4-yl)-2-oxopropyl phosphate + H2O  (generic compartment 1)
   Genes: hisB;BT_0203

5. mnxr103169, EC 5.3.1.16
   1-(5-phospho-beta-D-ribosyl)-5-[(5-phospho-beta-D-ribosylamino)methylideneamino]imidazole-4-carboxamide <-> 5-[(5-phospho-1-deoxy-D-ribulos-1-ylimino)methylamino]-1-(5-phospho-beta-D-ribosyl)imidazole-4-carboxamide  (generic compartment 1)
   Genes: hisA;BT_1379

6. mnxr188249, EC 2.4.2.-, 4.1.3.-, 4.3.2.10
   5-amino-1-(5-phospho-beta-D-ribosyl)imidazole-4-carboxamide + D-erythro-1-(imidazol-4-yl)glycerol 3-phosphate + H(+) + L-glutamate <-> 5-[(5-phospho-1-deoxy-D-ribulos-1-ylimino)methylamino]-1-(5-phospho-beta-D-ribosyl)imidazole-4-carboxamide + L-glutamine  (generic compartment 1)
   Genes: hisH;BT_1380 or hisF;BT_1378

7. mnxr145318, EC 3.5.2.7
   H(+) + N-formimidoyl-L-glutamate <-> 3-(4-oxo-4,5-dihydro-1H-imidazol-5-yl)propanoic acid + H2O  (generic compartment 1)
   Genes: hutI;BT_2692

8. mnxr146119, EC 3.5.4.19
   1-(5-phospho-beta-D-ribosyl)-5-[(5-phospho-beta-D-ribosylamino)methylideneamino]imidazole-4-carboxamide <-> 1-(5-phospho-beta-D-ribosyl)-5'-AMP + H2O  (generic compartment 1)
   Genes: hisI;hisIE;BT_1377

9. mnxr146121, EC 3.6.1.31
   diphosphate + H(+) + 1-(5-phospho-beta-D-ribosyl)-5'-AMP <-> 1-(5-phospho-beta-D-ribosyl)-ATP + H2O  (generic compartment 1)
   Genes: hisI;hisIE;BT_1377

10. mnxr153057, EC 2.4.2.17
   5-phospho-alpha-D-ribose 1-diphosphate + ATP <-> diphosphate + 1-(5-phospho-beta-D-ribosyl)-ATP  (generic compartment 1)
   Genes: hisG;BT_0200